A KEGG organism pathway
Organism: Janthinobacterium sp. B9-8 (Prokaryotes > Bacteria > Betaproteobacteria > Janthinobacterium)
Derived from the reference map by orthology, which does not show that the pathway is active here.

Reaction sequence 1
1) L-Aspartate => Iminoaspartate. L-Aspartate + Oxygen <=> Iminoaspartate + Hydrogen peroxide (R00481, EC 1.4.3.16). Catalysed by L-aspartate oxidase: VN23_04895.
2) Iminoaspartate => Quinolinate. Quinolinate + 2 H2O + Orthophosphate <=> Iminoaspartate + Glycerone phosphate (R04292, EC 2.5.1.72). Catalysed by quinolinate synthase: VN23_02295.
3) Quinolinate => Nicotinate D-ribonucleotide. Nicotinate D-ribonucleotide + Diphosphate + CO2 <=> Quinolinate + 5-Phospho-alpha-D-ribose 1-diphosphate (R03348, EC 2.4.2.19). Catalysed by nicotinate-nucleotide pyrophosphorylase (carboxylating): VN23_00905.
4) Nicotinate D-ribonucleotide <=> Deamino-NAD+. ATP + Nicotinate D-ribonucleotide <=> Diphosphate + Deamino-NAD+ (R03005, EC 2.7.7.1, 2.7.7.18). Catalysed by nicotinate-nucleotide adenylyltransferase: VN23_19860; bifunctional NMN adenylyltransferase/nudix hydrolase: VN23_02300.
5) Deamino-NAD+ => NAD+. ATP + Deamino-NAD+ + L-Glutamine + H2O <=> AMP + Diphosphate + NAD+ + L-Glutamate (R00257, EC 6.3.5.1). Catalysed by NAD+ synthase (glutamine-hydrolysing): VN23_15100.

Further reactions
  Succinate semialdehyde => Succinate. Succinate semialdehyde + NAD+ + H2O <=> Succinate + NADH + H+ (R00713, EC 1.2.1.16). Catalysed by succinate-semialdehyde dehydrogenase / glutarate-semialdehyde dehydrogenase: gabD (VN23_19020).
  Succinate semialdehyde => Succinate. Succinate semialdehyde + NADP+ + H2O <=> Succinate + NADPH + H+ (R00714, EC 1.2.1.16, 1.2.1.79). Catalysed by succinate-semialdehyde dehydrogenase / glutarate-semialdehyde dehydrogenase: gabD.
  Nicotinate D-ribonucleotide <=> Nicotinate. Nicotinate D-ribonucleotide + Diphosphate + ADP + Orthophosphate <=> Nicotinate + 5-Phospho-alpha-D-ribose 1-diphosphate + ATP + H2O + H+ (R01724, EC 6.3.4.21). Catalysed by nicotinate phosphoribosyltransferase: VN23_16390.
  Nicotinate D-ribonucleotide => Nicotinate D-ribonucleoside. Nicotinate D-ribonucleotide + H2O <=> Nicotinate D-ribonucleoside + Orthophosphate (R03346, EC 3.1.3.5). Catalysed by 5'-nucleotidase: VN23_01970, VN23_16835; 5'-nucleotidase: VN23_14515; 5'/3'-nucleotidase: VN23_04080.
  Nicotinate D-ribonucleoside <=> Nicotinate. Nicotinate D-ribonucleoside + Orthophosphate <=> Nicotinate + alpha-D-Ribose 1-phosphate + H+ (R02295, EC 2.4.2.1). Catalysed by purine-nucleoside phosphorylase: VN23_11085.
  Deamino-NAD+ => Nicotinate D-ribonucleotide. Deamino-NAD+ + H2O <=> AMP + Nicotinate D-ribonucleotide (R03004, EC 3.6.1.22). Catalysed by NAD+ diphosphatase: VN23_16855.
  NAD+ => Nicotinamide D-ribonucleotide. NAD+ + H2O <=> AMP + Nicotinamide D-ribonucleotide (R00103, EC 3.6.1.22). Catalysed by NAD+ diphosphatase: VN23_16855.
  Nicotinamide D-ribonucleotide <=> NAD+. ATP + Nicotinamide D-ribonucleotide <=> Diphosphate + NAD+ (R00137, EC 2.7.7.1, 2.7.7.18). Catalysed by nicotinate-nucleotide adenylyltransferase: VN23_19860; bifunctional NMN adenylyltransferase/nudix hydrolase: VN23_02300.
  NAD+ => NADP+. ATP + NAD+ <=> ADP + NADP+ (R00104, EC 2.7.1.23). Catalysed by NAD+ kinase: VN23_08810.
  NAD+ => Nicotinamide. NAD+ + Histone N6-acetyl-L-lysine + H2O <=> Nicotinamide + Histone-L-lysine + O-Acetyl-ADP-ribose + H+ (R10633, EC 2.3.1.286). Catalysed by NAD-dependent protein deacetylase/lipoamidase: VN23_14315.
  NAD+ => Nicotinamide. NAD+ + Protein N6-acetyl-L-lysine + H2O <=> Nicotinamide + Protein lysine + O-Acetyl-ADP-ribose + H+ (R10634, EC 2.3.1.286). Catalysed by NAD-dependent protein deacetylase/lipoamidase: VN23_14315.
  NAD+ <=> NADP+. NADPH + NAD+ + H+ <=> NADP+ + NADH + H+ (R13176, EC 7.1.1.1). Catalysed by proton-translocating NAD(P)+ transhydrogenase subunit alpha: VN23_09840, VN23_09845; proton-translocating NAD(P)+ transhydrogenase subunit beta: VN23_09850.
  Nicotinamide D-ribonucleotide <=> Nicotinamide. Nicotinamide D-ribonucleotide + Diphosphate <=> Nicotinamide + 5-Phospho-alpha-D-ribose 1-diphosphate (R01271, EC 2.4.2.12). Catalysed by nicotinamide phosphoribosyltransferase: VN23_01385.
  Nicotinamide D-ribonucleotide => Nicotinate D-ribonucleotide. Nicotinamide D-ribonucleotide + H2O <=> Nicotinate D-ribonucleotide + Ammonia (R02322, EC 3.5.1.42). Catalysed by nicotinamide-nucleotide amidase: VN23_13250.
  Nicotinamide D-ribonucleotide => Nicotinamide-beta-riboside. Nicotinamide D-ribonucleotide + H2O <=> Nicotinamide-beta-riboside + Orthophosphate (R02323, EC 3.1.3.5). Catalysed by 5'-nucleotidase: VN23_01970, VN23_16835; 5'-nucleotidase: VN23_14515; 5'/3'-nucleotidase: VN23_04080.
  Nicotinamide-beta-riboside <=> Nicotinamide. Nicotinamide-beta-riboside + Orthophosphate <=> Nicotinamide + alpha-D-Ribose 1-phosphate (R02294, EC 2.4.2.1). Catalysed by purine-nucleoside phosphorylase: VN23_11085.

Name of this pathway: Nicotinate and nicotinamide metabolism - Janthinobacterium sp. B9-8
KEGG pathway jab00760
Class: Metabolism > Metabolism of cofactors and vitamins

Modules complete in this genome
  NAD biosynthesis, aspartate => quinolinate => NAD (M00115)
